A KEGG organism pathway
Organism: Vibrio cholerae O1 MJ-1236 (Prokaryotes > Bacteria > other Gammaproteobacteria > Vibrio)
Derived from the reference map by orthology, which does not show that the pathway is active here.

[Reactions]
Phenylpyruvate <=> L-Phenylalanine. L-Phenylalanine + 2-Oxoglutarate <=> Phenylpyruvate + L-Glutamate (R00694, EC 2.6.1.1, 2.6.1.57, 2.6.1.9). Catalysed by aspartate aminotransferase: VCD_000814; histidinol-phosphate aminotransferase: VCD_003208; aromatic-amino-acid transaminase: VCD_003058.
D-Phenylalanine => Phenylpyruvate. D-Phenylalanine + H2O + Quinone <=> Phenylpyruvate + Ammonia + Hydroquinone (R01374, EC 1.4.5.1). Catalysed by D-amino-acid dehydrogenase: VCD_003540.
Phenylpyruvate => 2-Hydroxyphenylacetate. Phenylpyruvate + Oxygen <=> 2-Hydroxyphenylacetate + CO2 (R01372, EC 1.13.11.27). Catalysed by 4-hydroxyphenylpyruvate dioxygenase: VCD_002995.
L-Phenylalanine => 2-Phenylacetamide. L-Phenylalanine + Oxygen <=> 2-Phenylacetamide + CO2 (R00698, EC 1.11.1.21). Catalysed by catalase-peroxidase: VCD_002815.
L-Phenylalanine => L-Tyrosine. Tetrahydrobiopterin + L-Phenylalanine + Oxygen <=> Dihydrobiopterin + L-Tyrosine + H2O (R01795, EC 1.14.16.1). Catalysed by phenylalanine-4-hydroxylase: VCD_000497.

Name of this pathway: Phenylalanine metabolism - Vibrio cholerae O1 MJ-1236
KEGG pathway vcj00360
Class: Metabolism > Amino acid metabolism
